Path2Models BMID000000140984: Benzoate degradation
Organism: Staphylococcus aureus (strain MW2)
6 reactions and 7 genes.
The model assigns no subsystems; reactions are grouped by the KEGG pathway of their KEGG reaction, so a group may be only a fragment of its pathway. Arrows are two-way because the pipeline did not curate directions.

- CoA + acetoacetyl-CoA(4-) <=> 2 acetyl-CoA(4-) in the intracellular. Acetyl-CoA:acetyl-CoA C-acetyltransferase (EC 2.3.1.16, 2.3.1.9), encoded by MW0330 or MW0531.
- CoA + 3-oxopimeloyl-CoA(5-) <=> acetyl-CoA(4-) + glutaryl-CoA(5-) in the intracellular. R05586 (EC 2.3.1.-), encoded by MW2476.
- CoA + 3-oxoadipyl-CoA(5-) <=> acetyl-CoA(4-) + succinyl-CoA(5-) in the intracellular. Succinyl-CoA:acetyl-CoA C-acyltransferase (EC 2.3.1.-, 2.3.1.16, 2.3.1.174), encoded by MW0207.
- H(+) + NADH(2-) + acetyl-CoA(4-) <=> CoA + acetaldehyde + NAD(+) in the intracellular. acetaldehyde:NAD+ oxidoreductase (CoA-acetylating) (EC 1.2.1.10), encoded by MW0123.
- H(+) + acetoacetyl-CoA(4-) + NADPH <=> (S)-3-hydroxybutanoyl-CoA(4-) + NADP(+) in the intracellular. (S)-3-Hydroxybutanoyl-CoA:NADP+ oxidoreductase (EC 1.1.1.157, 1.1.1.35), encoded by MW0208.
- (3E)-2-oxohex-3-enedioate <=> (3E)-2-oxohex-3-enedioate in the intracellular. R03966 (EC 5.3.2.-, 5.3.2.6), encoded by MW1250.